De Novo Triacylglycerol Biosynthesis TG(14:0/24:0/22:4(7Z,10Z,13Z,16Z)) (SMP0016375, PW017250)

Organism: Homo sapiens
Category: Metabolic

Summary:
A triglyceride (TG, triacylglycerol, TAG, or triacylglyceride) is an ester derived from glycerol and three fatty acids. Triglycerides are the main constituents of body fat in humans and other animals, as well as vegetable fat. They are also present in the blood to enable the bidirectional transference of adipose fat and blood glucose from the liver, and are a major component of human skin oils. (Wikipedia) De novo biosynthesis of triglycerides is also known as the phosphatidic acid pathway, and it is mainly associated with the liver and adipose tissue. All membrane-localized enzymes are coloured dark green in the image. First, dihydroxyacetone phosphate (or glycerone phosphate) from glycolysis is used by the cytosolic enzyme glycerol-3-phosphate dehydrogenase [NAD(+)] to synthesize sn-glycerol 3-phosphate. Second, the mitochondrial outer membrane enzyme glycerol-3-phosphate acyltransferase esterifies an acyl-group to the sn-1 position of sn-glycerol 3-phosphate to form 1-acyl-sn-glycerol 3-phosphate (lysophosphatidic acid or LPA). The next three steps are localized to the endoplasmic reticulum membrane. The enzyme 1-acyl-sn-glycerol-3-phosphate acyltransferase converts LPA into phosphatidic acid (1,2-diacyl-sn-glycerol 3-phosphate) by esterifying an acyl-group to the sn-2 position of the glycerol backbone. Next, magnesium-dependent phosphatidate phosphatase catalyzes the conversion of phosphatidic acid into diacylglycerol. Last, the enzyme diacylglycerol O-acyltransferase synthesizes triacylglycerol from diacylglycerol and a fatty acyl-CoA.

Proteins:
Glycerol-3-phosphate acyltransferase 1, mitochondrial (GPAM, Q9HCL2); Glycerol-3-phosphate dehydrogenase [NAD(+)], cytoplasmic (GPD1, P21695); 1-acyl-sn-glycerol-3-phosphate acyltransferase alpha (AGPAT1, Q99943); Diacylglycerol O-acyltransferase 1 (DGAT1, O75907); Phosphatidate phosphatase LPIN1 (LPIN1, Q14693)

Metabolites:
Adrenoyl-CoA; Coenzyme A; DG(14:0/24:0/0:0); Dihydroxyacetone phosphate; Glycerol 3-phosphate; Hydrogen Ion; LPA(14:0/0:0); NAD; NADH; PA(14:0/24:0); Phosphate; TG(14:0/24:0/22:4(7Z,10Z,13Z,16Z)); Tetracosanoyl-CoA; Tetradecanoyl-CoA; Water

Steps:
1. NADH + Dihydroxyacetone phosphate + Hydrogen Ion => NAD + Glycerol 3-phosphate; catalysed by Glycerol-3-phosphate dehydrogenase [NAD(+)], cytoplasmic (GPD1)
2. Tetradecanoyl-CoA + Glycerol 3-phosphate => Coenzyme A + LPA(14:0/0:0); catalysed by Glycerol-3-phosphate acyltransferase 1, mitochondrial (GPAM)
3. Tetracosanoyl-CoA + LPA(14:0/0:0) => Coenzyme A + PA(14:0/24:0); catalysed by 1-acyl-sn-glycerol-3-phosphate acyltransferase alpha (AGPAT1)
4. Water + PA(14:0/24:0) => DG(14:0/24:0/0:0) + Phosphate; catalysed by Phosphatidate phosphatase LPIN1 (LPIN1)
5. DG(14:0/24:0/0:0) + Adrenoyl-CoA => Coenzyme A + TG(14:0/24:0/22:4(7Z,10Z,13Z,16Z)); catalysed by Diacylglycerol O-acyltransferase 1 (DGAT1)

Linked pathways:
Glycolysis via Dihydroxyacetone phosphate

References:
PMID 18238778, PMID 21873652, PMID 16214399, PMID 8944226, PMID 24549054, PMID 7772607, PMID 14702039, PMID 17974005